Reactions with no subsystem in an organism or community that the file does not name (part 66 of 494)
Subsystem of ME_matrix_GlcAer_WT (opencobra/cobratoolbox), a genome-scale metabolic model of an organism or community that the file does not name. It holds 61636 reactions.

- 426 EF-G.GTP + 29 EF-Tu.GTP.ala1-tRNA + 8 EF-Tu.GTP.ala2-tRNA + 24 EF-Tu.GTP.arg1-tRNA + 17 EF-Tu.GTP.asn1-tRNA + 27 EF-Tu.GTP.asp1-tRNA + 7 EF-Tu.GTP.cysT-tRNA + 7 EF-Tu.GTP.gln1-tRNA + EF-Tu.GTP.gln2-tRNA + 26 EF-Tu.GTP.glu1-tRNA + 25 EF-Tu.GTP.gly1-tRNA + 2 EF-Tu.GTP.glyT-tRNA + EF-Tu.GTP.glyU-tRNA + 15 EF-Tu.GTP.hisR-tRNA + 28 EF-Tu.GTP.ile1-tRNA + 30 EF-Tu.GTP.leu1-tRNA + EF-Tu.GTP.leu2-tRNA + 4 EF-Tu.GTP.leuU-tRNA + 23 EF-Tu.GTP.lys1-tRNA + 18 EF-Tu.GTP.met1-tRNA + 22 EF-Tu.GTP.phe1-tRNA + 14 EF-Tu.GTP.pro1-tRNA + 2 EF-Tu.GTP.pro2-tRNA + 3 EF-Tu.GTP.proM-tRNA + 7 EF-Tu.GTP.ser1-tRNA + 7 EF-Tu.GTP.ser2-tRNA + 4 EF-Tu.GTP.ser3-tRNA + 3 EF-Tu.GTP.serT-tRNA + 4 EF-Tu.GTP.serV-tRNA + 16 EF-Tu.GTP.thr1-tRNA + 5 EF-Tu.GTP.thr2-tRNA + 4 EF-Tu.GTP.thr3-tRNA + 3 EF-Tu.GTP.thrU-tRNA + 3 EF-Tu.GTP.trpT-tRNA + 16 EF-Tu.GTP.tyr1-tRNA + 8 EF-Tu.GTP.val1-tRNA + 3 EF-Tu.GTP.val2-tRNA + 9 EF-Tu.GTP.val3-tRNA + 2130 mg2 + rib_ini_b0720_1 -> rib_70_elo1_b0720_1_cplx. tl_elo_b0720_1_rib1, no gene assigned.
- 425 H2O + rib_70_elo1_b0720_1_cplx -> 425 EF-G.GDP + 425 EF-Tu.GDP + 29 ala1_tRNA + 8 ala2_tRNA + 23 arg1_tRNA + 17 asn1_tRNA + 27 asp1_tRNA + 7 cysT_tRNA + fmet_tRNA + 7 gln1_tRNA + gln2_tRNA + 26 glu1_tRNA + 25 gly1_tRNA + 2 glyT_tRNA + glyU_tRNA + 850 H+ + 15 hisR_tRNA + 28 ile1_tRNA + 30 leu1_tRNA + leu2_tRNA + 4 leuU_tRNA + 23 lys1_tRNA + 18 met1_tRNA + 2130 mg2 + 22 phe1_tRNA + 850 Phosphate + 14 pro1_tRNA + 2 pro2_tRNA + 3 proM_tRNA + rib_70_elo2_b0720_1_cplx + 7 ser1_tRNA + 7 ser2_tRNA + 4 ser3_tRNA + 3 serT_tRNA + 4 serV_tRNA + 16 thr1_tRNA + 5 thr2_tRNA + 4 thr3_tRNA + 3 thrU_tRNA + 3 trpT_tRNA + 16 tyr1_tRNA + 8 val1_tRNA + 3 val2_tRNA + 9 val3_tRNA. tl_elo_b0720_1_rib2, no gene assigned.
- 10650 EF-G.GTP + 725 EF-Tu.GTP.ala1-tRNA + 200 EF-Tu.GTP.ala2-tRNA + 600 EF-Tu.GTP.arg1-tRNA + 425 EF-Tu.GTP.asn1-tRNA + 675 EF-Tu.GTP.asp1-tRNA + 175 EF-Tu.GTP.cysT-tRNA + 175 EF-Tu.GTP.gln1-tRNA + 25 EF-Tu.GTP.gln2-tRNA + 650 EF-Tu.GTP.glu1-tRNA + 625 EF-Tu.GTP.gly1-tRNA + 50 EF-Tu.GTP.glyT-tRNA + 25 EF-Tu.GTP.glyU-tRNA + 375 EF-Tu.GTP.hisR-tRNA + 700 EF-Tu.GTP.ile1-tRNA + 750 EF-Tu.GTP.leu1-tRNA + 25 EF-Tu.GTP.leu2-tRNA + 100 EF-Tu.GTP.leuU-tRNA + 575 EF-Tu.GTP.lys1-tRNA + 450 EF-Tu.GTP.met1-tRNA + 550 EF-Tu.GTP.phe1-tRNA + 350 EF-Tu.GTP.pro1-tRNA + 50 EF-Tu.GTP.pro2-tRNA + 75 EF-Tu.GTP.proM-tRNA + 175 EF-Tu.GTP.ser1-tRNA + 175 EF-Tu.GTP.ser2-tRNA + 100 EF-Tu.GTP.ser3-tRNA + 75 EF-Tu.GTP.serT-tRNA + 100 EF-Tu.GTP.serV-tRNA + 400 EF-Tu.GTP.thr1-tRNA + 125 EF-Tu.GTP.thr2-tRNA + 100 EF-Tu.GTP.thr3-tRNA + 75 EF-Tu.GTP.thrU-tRNA + 75 EF-Tu.GTP.trpT-tRNA + 400 EF-Tu.GTP.tyr1-tRNA + 200 EF-Tu.GTP.val1-tRNA + 75 EF-Tu.GTP.val2-tRNA + 225 EF-Tu.GTP.val3-tRNA + 53250 mg2 + rib_ini_b0720_25 -> rib_70_elo1_b0720_25_cplx. tl_elo_b0720_25_rib1, no gene assigned.
- 10625 H2O + rib_70_elo1_b0720_25_cplx -> 10625 EF-G.GDP + 10625 EF-Tu.GDP + 725 ala1_tRNA + 200 ala2_tRNA + 575 arg1_tRNA + 425 asn1_tRNA + 675 asp1_tRNA + 175 cysT_tRNA + 25 fmet_tRNA + 175 gln1_tRNA + 25 gln2_tRNA + 650 glu1_tRNA + 625 gly1_tRNA + 50 glyT_tRNA + 25 glyU_tRNA + 21250 H+ + 375 hisR_tRNA + 700 ile1_tRNA + 750 leu1_tRNA + 25 leu2_tRNA + 100 leuU_tRNA + 575 lys1_tRNA + 450 met1_tRNA + 53250 mg2 + 550 phe1_tRNA + 21250 Phosphate + 350 pro1_tRNA + 50 pro2_tRNA + 75 proM_tRNA + rib_70_elo2_b0720_25_cplx + 175 ser1_tRNA + 175 ser2_tRNA + 100 ser3_tRNA + 75 serT_tRNA + 100 serV_tRNA + 400 thr1_tRNA + 125 thr2_tRNA + 100 thr3_tRNA + 75 thrU_tRNA + 75 trpT_tRNA + 400 tyr1_tRNA + 200 val1_tRNA + 75 val2_tRNA + 225 val3_tRNA. tl_elo_b0720_25_rib2, no gene assigned.
- 128 EF-G.GTP + 9 EF-Tu.GTP.ala1-tRNA + EF-Tu.GTP.ala2-tRNA + 3 EF-Tu.GTP.arg1-tRNA + 2 EF-Tu.GTP.argU-tRNA + EF-Tu.GTP.argX-tRNA + 2 EF-Tu.GTP.asn1-tRNA + 2 EF-Tu.GTP.asp1-tRNA + EF-Tu.GTP.gln1-tRNA + 2 EF-Tu.GTP.gln2-tRNA + 5 EF-Tu.GTP.glu1-tRNA + 9 EF-Tu.GTP.gly1-tRNA + EF-Tu.GTP.glyT-tRNA + 3 EF-Tu.GTP.hisR-tRNA + 11 EF-Tu.GTP.ile1-tRNA + 2 EF-Tu.GTP.ile2-tRNA + 6 EF-Tu.GTP.leu1-tRNA + 8 EF-Tu.GTP.leuU-tRNA + EF-Tu.GTP.leuW-tRNA + 5 EF-Tu.GTP.lys1-tRNA + 5 EF-Tu.GTP.met1-tRNA + 9 EF-Tu.GTP.phe1-tRNA + 2 EF-Tu.GTP.pro2-tRNA + EF-Tu.GTP.proL-tRNA + 6 EF-Tu.GTP.ser1-tRNA + EF-Tu.GTP.ser2-tRNA + EF-Tu.GTP.serT-tRNA + 2 EF-Tu.GTP.serV-tRNA + 4 EF-Tu.GTP.thr1-tRNA + EF-Tu.GTP.thr2-tRNA + EF-Tu.GTP.thr3-tRNA + EF-Tu.GTP.thrU-tRNA + 3 EF-Tu.GTP.trpT-tRNA + 2 EF-Tu.GTP.tyr1-tRNA + 6 EF-Tu.GTP.val1-tRNA + 5 EF-Tu.GTP.val2-tRNA + 4 EF-Tu.GTP.val3-tRNA + 640 mg2 + rib_ini_b0721_1 -> rib_70_elo1_b0721_1_cplx. tl_elo_b0721_1_rib1, no gene assigned.
- 127 H2O + rib_70_elo1_b0721_1_cplx -> 127 EF-G.GDP + 127 EF-Tu.GDP + 9 ala1_tRNA + ala2_tRNA + 3 arg1_tRNA + 2 argU_tRNA + argX_tRNA + 2 asn1_tRNA + 2 asp1_tRNA + fmet_tRNA + gln1_tRNA + 2 gln2_tRNA + 5 glu1_tRNA + 9 gly1_tRNA + glyT_tRNA + 254 H+ + 3 hisR_tRNA + 11 ile1_tRNA + 2 ile2_tRNA + 6 leu1_tRNA + 8 leuU_tRNA + leuW_tRNA + 5 lys1_tRNA + 5 met1_tRNA + 640 mg2 + 9 phe1_tRNA + 254 Phosphate + 2 pro2_tRNA + proL_tRNA + rib_70_elo2_b0721_1_cplx + 6 ser1_tRNA + ser2_tRNA + serT_tRNA + 2 serV_tRNA + 4 thr1_tRNA + thr2_tRNA + thr3_tRNA + thrU_tRNA + 2 trpT_tRNA + 2 tyr1_tRNA + 6 val1_tRNA + 5 val2_tRNA + 4 val3_tRNA. tl_elo_b0721_1_rib2, no gene assigned.
- 384 EF-G.GTP + 27 EF-Tu.GTP.ala1-tRNA + 3 EF-Tu.GTP.ala2-tRNA + 9 EF-Tu.GTP.arg1-tRNA + 6 EF-Tu.GTP.argU-tRNA + 3 EF-Tu.GTP.argX-tRNA + 6 EF-Tu.GTP.asn1-tRNA + 6 EF-Tu.GTP.asp1-tRNA + 3 EF-Tu.GTP.gln1-tRNA + 6 EF-Tu.GTP.gln2-tRNA + 15 EF-Tu.GTP.glu1-tRNA + 27 EF-Tu.GTP.gly1-tRNA + 3 EF-Tu.GTP.glyT-tRNA + 9 EF-Tu.GTP.hisR-tRNA + 33 EF-Tu.GTP.ile1-tRNA + 6 EF-Tu.GTP.ile2-tRNA + 18 EF-Tu.GTP.leu1-tRNA + 24 EF-Tu.GTP.leuU-tRNA + 3 EF-Tu.GTP.leuW-tRNA + 15 EF-Tu.GTP.lys1-tRNA + 15 EF-Tu.GTP.met1-tRNA + 27 EF-Tu.GTP.phe1-tRNA + 6 EF-Tu.GTP.pro2-tRNA + 3 EF-Tu.GTP.proL-tRNA + 18 EF-Tu.GTP.ser1-tRNA + 3 EF-Tu.GTP.ser2-tRNA + 3 EF-Tu.GTP.serT-tRNA + 6 EF-Tu.GTP.serV-tRNA + 12 EF-Tu.GTP.thr1-tRNA + 3 EF-Tu.GTP.thr2-tRNA + 3 EF-Tu.GTP.thr3-tRNA + 3 EF-Tu.GTP.thrU-tRNA + 9 EF-Tu.GTP.trpT-tRNA + 6 EF-Tu.GTP.tyr1-tRNA + 18 EF-Tu.GTP.val1-tRNA + 15 EF-Tu.GTP.val2-tRNA + 12 EF-Tu.GTP.val3-tRNA + 1920 mg2 + rib_ini_b0721_3 -> rib_70_elo1_b0721_3_cplx. tl_elo_b0721_3_rib1, no gene assigned.
- 381 H2O + rib_70_elo1_b0721_3_cplx -> 381 EF-G.GDP + 381 EF-Tu.GDP + 27 ala1_tRNA + 3 ala2_tRNA + 9 arg1_tRNA + 6 argU_tRNA + 3 argX_tRNA + 6 asn1_tRNA + 6 asp1_tRNA + 3 fmet_tRNA + 3 gln1_tRNA + 6 gln2_tRNA + 15 glu1_tRNA + 27 gly1_tRNA + 3 glyT_tRNA + 762 H+ + 9 hisR_tRNA + 33 ile1_tRNA + 6 ile2_tRNA + 18 leu1_tRNA + 24 leuU_tRNA + 3 leuW_tRNA + 15 lys1_tRNA + 15 met1_tRNA + 1920 mg2 + 27 phe1_tRNA + 762 Phosphate + 6 pro2_tRNA + 3 proL_tRNA + rib_70_elo2_b0721_3_cplx + 18 ser1_tRNA + 3 ser2_tRNA + 3 serT_tRNA + 6 serV_tRNA + 12 thr1_tRNA + 3 thr2_tRNA + 3 thr3_tRNA + 3 thrU_tRNA + 6 trpT_tRNA + 6 tyr1_tRNA + 18 val1_tRNA + 15 val2_tRNA + 12 val3_tRNA. tl_elo_b0721_3_rib2, no gene assigned.
- 896 EF-G.GTP + 63 EF-Tu.GTP.ala1-tRNA + 7 EF-Tu.GTP.ala2-tRNA + 21 EF-Tu.GTP.arg1-tRNA + 14 EF-Tu.GTP.argU-tRNA + 7 EF-Tu.GTP.argX-tRNA + 14 EF-Tu.GTP.asn1-tRNA + 14 EF-Tu.GTP.asp1-tRNA + 7 EF-Tu.GTP.gln1-tRNA + 14 EF-Tu.GTP.gln2-tRNA + 35 EF-Tu.GTP.glu1-tRNA + 63 EF-Tu.GTP.gly1-tRNA + 7 EF-Tu.GTP.glyT-tRNA + 21 EF-Tu.GTP.hisR-tRNA + 77 EF-Tu.GTP.ile1-tRNA + 14 EF-Tu.GTP.ile2-tRNA + 42 EF-Tu.GTP.leu1-tRNA + 56 EF-Tu.GTP.leuU-tRNA + 7 EF-Tu.GTP.leuW-tRNA + 35 EF-Tu.GTP.lys1-tRNA + 35 EF-Tu.GTP.met1-tRNA + 63 EF-Tu.GTP.phe1-tRNA + 14 EF-Tu.GTP.pro2-tRNA + 7 EF-Tu.GTP.proL-tRNA + 42 EF-Tu.GTP.ser1-tRNA + 7 EF-Tu.GTP.ser2-tRNA + 7 EF-Tu.GTP.serT-tRNA + 14 EF-Tu.GTP.serV-tRNA + 28 EF-Tu.GTP.thr1-tRNA + 7 EF-Tu.GTP.thr2-tRNA + 7 EF-Tu.GTP.thr3-tRNA + 7 EF-Tu.GTP.thrU-tRNA + 21 EF-Tu.GTP.trpT-tRNA + 14 EF-Tu.GTP.tyr1-tRNA + 42 EF-Tu.GTP.val1-tRNA + 35 EF-Tu.GTP.val2-tRNA + 28 EF-Tu.GTP.val3-tRNA + 4480 mg2 + rib_ini_b0721_7 -> rib_70_elo1_b0721_7_cplx. tl_elo_b0721_7_rib1, no gene assigned.
- 889 H2O + rib_70_elo1_b0721_7_cplx -> 889 EF-G.GDP + 889 EF-Tu.GDP + 63 ala1_tRNA + 7 ala2_tRNA + 21 arg1_tRNA + 14 argU_tRNA + 7 argX_tRNA + 14 asn1_tRNA + 14 asp1_tRNA + 7 fmet_tRNA + 7 gln1_tRNA + 14 gln2_tRNA + 35 glu1_tRNA + 63 gly1_tRNA + 7 glyT_tRNA + 1778 H+ + 21 hisR_tRNA + 77 ile1_tRNA + 14 ile2_tRNA + 42 leu1_tRNA + 56 leuU_tRNA + 7 leuW_tRNA + 35 lys1_tRNA + 35 met1_tRNA + 4480 mg2 + 63 phe1_tRNA + 1778 Phosphate + 14 pro2_tRNA + 7 proL_tRNA + rib_70_elo2_b0721_7_cplx + 42 ser1_tRNA + 7 ser2_tRNA + 7 serT_tRNA + 14 serV_tRNA + 28 thr1_tRNA + 7 thr2_tRNA + 7 thr3_tRNA + 7 thrU_tRNA + 14 trpT_tRNA + 14 tyr1_tRNA + 42 val1_tRNA + 35 val2_tRNA + 28 val3_tRNA. tl_elo_b0721_7_rib2, no gene assigned.
- 114 EF-G.GTP + 8 EF-Tu.GTP.ala1-tRNA + 3 EF-Tu.GTP.ala2-tRNA + 3 EF-Tu.GTP.arg1-tRNA + 2 EF-Tu.GTP.asn1-tRNA + 2 EF-Tu.GTP.asp1-tRNA + EF-Tu.GTP.gln1-tRNA + EF-Tu.GTP.gln2-tRNA + 2 EF-Tu.GTP.glu1-tRNA + 6 EF-Tu.GTP.gly1-tRNA + 2 EF-Tu.GTP.glyT-tRNA + 2 EF-Tu.GTP.hisR-tRNA + 10 EF-Tu.GTP.ile1-tRNA + 10 EF-Tu.GTP.leu1-tRNA + 3 EF-Tu.GTP.leu2-tRNA + 2 EF-Tu.GTP.leuU-tRNA + EF-Tu.GTP.leuZ-tRNA + 2 EF-Tu.GTP.lys1-tRNA + 3 EF-Tu.GTP.met1-tRNA + 9 EF-Tu.GTP.phe1-tRNA + EF-Tu.GTP.pro1-tRNA + EF-Tu.GTP.ser1-tRNA + 2 EF-Tu.GTP.ser2-tRNA + 2 EF-Tu.GTP.serV-tRNA + 5 EF-Tu.GTP.thr1-tRNA + EF-Tu.GTP.thr3-tRNA + EF-Tu.GTP.thrU-tRNA + 4 EF-Tu.GTP.trpT-tRNA + 6 EF-Tu.GTP.tyr1-tRNA + 10 EF-Tu.GTP.val1-tRNA + 4 EF-Tu.GTP.val2-tRNA + 5 EF-Tu.GTP.val3-tRNA + 570 mg2 + rib_ini_b0722_1 -> rib_70_elo1_b0722_1_cplx. tl_elo_b0722_1_rib1, no gene assigned.
- 113 H2O + rib_70_elo1_b0722_1_cplx -> 113 EF-G.GDP + 113 EF-Tu.GDP + 8 ala1_tRNA + 3 ala2_tRNA + 3 arg1_tRNA + 2 asn1_tRNA + 2 asp1_tRNA + fmet_tRNA + gln1_tRNA + gln2_tRNA + 2 glu1_tRNA + 6 gly1_tRNA + 2 glyT_tRNA + 226 H+ + 2 hisR_tRNA + 10 ile1_tRNA + 10 leu1_tRNA + 3 leu2_tRNA + 2 leuU_tRNA + leuZ_tRNA + 2 lys1_tRNA + 3 met1_tRNA + 570 mg2 + 9 phe1_tRNA + 226 Phosphate + pro1_tRNA + rib_70_elo2_b0722_1_cplx + ser1_tRNA + 2 ser2_tRNA + 2 serV_tRNA + 5 thr1_tRNA + thr3_tRNA + thrU_tRNA + 4 trpT_tRNA + 6 tyr1_tRNA + 9 val1_tRNA + 4 val2_tRNA + 5 val3_tRNA. tl_elo_b0722_1_rib2, no gene assigned.
- 342 EF-G.GTP + 24 EF-Tu.GTP.ala1-tRNA + 9 EF-Tu.GTP.ala2-tRNA + 9 EF-Tu.GTP.arg1-tRNA + 6 EF-Tu.GTP.asn1-tRNA + 6 EF-Tu.GTP.asp1-tRNA + 3 EF-Tu.GTP.gln1-tRNA + 3 EF-Tu.GTP.gln2-tRNA + 6 EF-Tu.GTP.glu1-tRNA + 18 EF-Tu.GTP.gly1-tRNA + 6 EF-Tu.GTP.glyT-tRNA + 6 EF-Tu.GTP.hisR-tRNA + 30 EF-Tu.GTP.ile1-tRNA + 30 EF-Tu.GTP.leu1-tRNA + 9 EF-Tu.GTP.leu2-tRNA + 6 EF-Tu.GTP.leuU-tRNA + 3 EF-Tu.GTP.leuZ-tRNA + 6 EF-Tu.GTP.lys1-tRNA + 9 EF-Tu.GTP.met1-tRNA + 27 EF-Tu.GTP.phe1-tRNA + 3 EF-Tu.GTP.pro1-tRNA + 3 EF-Tu.GTP.ser1-tRNA + 6 EF-Tu.GTP.ser2-tRNA + 6 EF-Tu.GTP.serV-tRNA + 15 EF-Tu.GTP.thr1-tRNA + 3 EF-Tu.GTP.thr3-tRNA + 3 EF-Tu.GTP.thrU-tRNA + 12 EF-Tu.GTP.trpT-tRNA + 18 EF-Tu.GTP.tyr1-tRNA + 30 EF-Tu.GTP.val1-tRNA + 12 EF-Tu.GTP.val2-tRNA + 15 EF-Tu.GTP.val3-tRNA + 1710 mg2 + rib_ini_b0722_3 -> rib_70_elo1_b0722_3_cplx. tl_elo_b0722_3_rib1, no gene assigned.
- 339 H2O + rib_70_elo1_b0722_3_cplx -> 339 EF-G.GDP + 339 EF-Tu.GDP + 24 ala1_tRNA + 9 ala2_tRNA + 9 arg1_tRNA + 6 asn1_tRNA + 6 asp1_tRNA + 3 fmet_tRNA + 3 gln1_tRNA + 3 gln2_tRNA + 6 glu1_tRNA + 18 gly1_tRNA + 6 glyT_tRNA + 678 H+ + 6 hisR_tRNA + 30 ile1_tRNA + 30 leu1_tRNA + 9 leu2_tRNA + 6 leuU_tRNA + 3 leuZ_tRNA + 6 lys1_tRNA + 9 met1_tRNA + 1710 mg2 + 27 phe1_tRNA + 678 Phosphate + 3 pro1_tRNA + rib_70_elo2_b0722_3_cplx + 3 ser1_tRNA + 6 ser2_tRNA + 6 serV_tRNA + 15 thr1_tRNA + 3 thr3_tRNA + 3 thrU_tRNA + 12 trpT_tRNA + 18 tyr1_tRNA + 27 val1_tRNA + 12 val2_tRNA + 15 val3_tRNA. tl_elo_b0722_3_rib2, no gene assigned.
- 684 EF-G.GTP + 48 EF-Tu.GTP.ala1-tRNA + 18 EF-Tu.GTP.ala2-tRNA + 18 EF-Tu.GTP.arg1-tRNA + 12 EF-Tu.GTP.asn1-tRNA + 12 EF-Tu.GTP.asp1-tRNA + 6 EF-Tu.GTP.gln1-tRNA + 6 EF-Tu.GTP.gln2-tRNA + 12 EF-Tu.GTP.glu1-tRNA + 36 EF-Tu.GTP.gly1-tRNA + 12 EF-Tu.GTP.glyT-tRNA + 12 EF-Tu.GTP.hisR-tRNA + 60 EF-Tu.GTP.ile1-tRNA + 60 EF-Tu.GTP.leu1-tRNA + 18 EF-Tu.GTP.leu2-tRNA + 12 EF-Tu.GTP.leuU-tRNA + 6 EF-Tu.GTP.leuZ-tRNA + 12 EF-Tu.GTP.lys1-tRNA + 18 EF-Tu.GTP.met1-tRNA + 54 EF-Tu.GTP.phe1-tRNA + 6 EF-Tu.GTP.pro1-tRNA + 6 EF-Tu.GTP.ser1-tRNA + 12 EF-Tu.GTP.ser2-tRNA + 12 EF-Tu.GTP.serV-tRNA + 30 EF-Tu.GTP.thr1-tRNA + 6 EF-Tu.GTP.thr3-tRNA + 6 EF-Tu.GTP.thrU-tRNA + 24 EF-Tu.GTP.trpT-tRNA + 36 EF-Tu.GTP.tyr1-tRNA + 60 EF-Tu.GTP.val1-tRNA + 24 EF-Tu.GTP.val2-tRNA + 30 EF-Tu.GTP.val3-tRNA + 3420 mg2 + rib_ini_b0722_6 -> rib_70_elo1_b0722_6_cplx. tl_elo_b0722_6_rib1, no gene assigned.
- 678 H2O + rib_70_elo1_b0722_6_cplx -> 678 EF-G.GDP + 678 EF-Tu.GDP + 48 ala1_tRNA + 18 ala2_tRNA + 18 arg1_tRNA + 12 asn1_tRNA + 12 asp1_tRNA + 6 fmet_tRNA + 6 gln1_tRNA + 6 gln2_tRNA + 12 glu1_tRNA + 36 gly1_tRNA + 12 glyT_tRNA + 1356 H+ + 12 hisR_tRNA + 60 ile1_tRNA + 60 leu1_tRNA + 18 leu2_tRNA + 12 leuU_tRNA + 6 leuZ_tRNA + 12 lys1_tRNA + 18 met1_tRNA + 3420 mg2 + 54 phe1_tRNA + 1356 Phosphate + 6 pro1_tRNA + rib_70_elo2_b0722_6_cplx + 6 ser1_tRNA + 12 ser2_tRNA + 12 serV_tRNA + 30 thr1_tRNA + 6 thr3_tRNA + 6 thrU_tRNA + 24 trpT_tRNA + 36 tyr1_tRNA + 54 val1_tRNA + 24 val2_tRNA + 30 val3_tRNA. tl_elo_b0722_6_rib2, no gene assigned.
- 9979 EF-G.GTP + 765 EF-Tu.GTP.ala1-tRNA + 187 EF-Tu.GTP.ala2-tRNA + 663 EF-Tu.GTP.arg1-tRNA + 17 EF-Tu.GTP.argU-tRNA + 425 EF-Tu.GTP.asn1-tRNA + 544 EF-Tu.GTP.asp1-tRNA + 187 EF-Tu.GTP.cysT-tRNA + 272 EF-Tu.GTP.gln1-tRNA + 85 EF-Tu.GTP.gln2-tRNA + 731 EF-Tu.GTP.glu1-tRNA + 884 EF-Tu.GTP.gly1-tRNA + 34 EF-Tu.GTP.glyT-tRNA + 85 EF-Tu.GTP.glyU-tRNA + 323 EF-Tu.GTP.hisR-tRNA + 425 EF-Tu.GTP.ile1-tRNA + 680 EF-Tu.GTP.leu1-tRNA + 51 EF-Tu.GTP.leu2-tRNA + 136 EF-Tu.GTP.leuU-tRNA + 374 EF-Tu.GTP.lys1-tRNA + 272 EF-Tu.GTP.met1-tRNA + 323 EF-Tu.GTP.phe1-tRNA + 340 EF-Tu.GTP.pro1-tRNA + 68 EF-Tu.GTP.proM-tRNA + 170 EF-Tu.GTP.ser1-tRNA + 102 EF-Tu.GTP.ser2-tRNA + 119 EF-Tu.GTP.ser3-tRNA + 102 EF-Tu.GTP.serV-tRNA + 408 EF-Tu.GTP.thr1-tRNA + 85 EF-Tu.GTP.thr2-tRNA + 68 EF-Tu.GTP.thr3-tRNA + 119 EF-Tu.GTP.trpT-tRNA + 238 EF-Tu.GTP.tyr1-tRNA + 323 EF-Tu.GTP.val1-tRNA + 136 EF-Tu.GTP.val2-tRNA + 238 EF-Tu.GTP.val3-tRNA + 49895 mg2 + rib_ini_b0723_17 -> rib_70_elo1_b0723_17_cplx. tl_elo_b0723_17_rib1, no gene assigned.
- 9962 H2O + rib_70_elo1_b0723_17_cplx -> 9962 EF-G.GDP + 9962 EF-Tu.GDP + 765 ala1_tRNA + 187 ala2_tRNA + 663 arg1_tRNA + 17 argU_tRNA + 425 asn1_tRNA + 544 asp1_tRNA + 187 cysT_tRNA + 17 fmet_tRNA + 272 gln1_tRNA + 85 gln2_tRNA + 731 glu1_tRNA + 884 gly1_tRNA + 34 glyT_tRNA + 85 glyU_tRNA + 19924 H+ + 323 hisR_tRNA + 425 ile1_tRNA + 680 leu1_tRNA + 51 leu2_tRNA + 136 leuU_tRNA + 374 lys1_tRNA + 272 met1_tRNA + 49895 mg2 + 323 phe1_tRNA + 19924 Phosphate + 340 pro1_tRNA + 68 proM_tRNA + rib_70_elo2_b0723_17_cplx + 170 ser1_tRNA + 102 ser2_tRNA + 119 ser3_tRNA + 102 serV_tRNA + 408 thr1_tRNA + 85 thr2_tRNA + 68 thr3_tRNA + 119 trpT_tRNA + 221 tyr1_tRNA + 323 val1_tRNA + 136 val2_tRNA + 238 val3_tRNA. tl_elo_b0723_17_rib2, no gene assigned.
- 587 EF-G.GTP + 45 EF-Tu.GTP.ala1-tRNA + 11 EF-Tu.GTP.ala2-tRNA + 39 EF-Tu.GTP.arg1-tRNA + EF-Tu.GTP.argU-tRNA + 25 EF-Tu.GTP.asn1-tRNA + 32 EF-Tu.GTP.asp1-tRNA + 11 EF-Tu.GTP.cysT-tRNA + 16 EF-Tu.GTP.gln1-tRNA + 5 EF-Tu.GTP.gln2-tRNA + 43 EF-Tu.GTP.glu1-tRNA + 52 EF-Tu.GTP.gly1-tRNA + 2 EF-Tu.GTP.glyT-tRNA + 5 EF-Tu.GTP.glyU-tRNA + 19 EF-Tu.GTP.hisR-tRNA + 25 EF-Tu.GTP.ile1-tRNA + 40 EF-Tu.GTP.leu1-tRNA + 3 EF-Tu.GTP.leu2-tRNA + 8 EF-Tu.GTP.leuU-tRNA + 22 EF-Tu.GTP.lys1-tRNA + 16 EF-Tu.GTP.met1-tRNA + 19 EF-Tu.GTP.phe1-tRNA + 20 EF-Tu.GTP.pro1-tRNA + 4 EF-Tu.GTP.proM-tRNA + 10 EF-Tu.GTP.ser1-tRNA + 6 EF-Tu.GTP.ser2-tRNA + 7 EF-Tu.GTP.ser3-tRNA + 6 EF-Tu.GTP.serV-tRNA + 24 EF-Tu.GTP.thr1-tRNA + 5 EF-Tu.GTP.thr2-tRNA + 4 EF-Tu.GTP.thr3-tRNA + 7 EF-Tu.GTP.trpT-tRNA + 14 EF-Tu.GTP.tyr1-tRNA + 19 EF-Tu.GTP.val1-tRNA + 8 EF-Tu.GTP.val2-tRNA + 14 EF-Tu.GTP.val3-tRNA + 2935 mg2 + rib_ini_b0723_1 -> rib_70_elo1_b0723_1_cplx. tl_elo_b0723_1_rib1, no gene assigned.
- 586 H2O + rib_70_elo1_b0723_1_cplx -> 586 EF-G.GDP + 586 EF-Tu.GDP + 45 ala1_tRNA + 11 ala2_tRNA + 39 arg1_tRNA + argU_tRNA + 25 asn1_tRNA + 32 asp1_tRNA + 11 cysT_tRNA + fmet_tRNA + 16 gln1_tRNA + 5 gln2_tRNA + 43 glu1_tRNA + 52 gly1_tRNA + 2 glyT_tRNA + 5 glyU_tRNA + 1172 H+ + 19 hisR_tRNA + 25 ile1_tRNA + 40 leu1_tRNA + 3 leu2_tRNA + 8 leuU_tRNA + 22 lys1_tRNA + 16 met1_tRNA + 2935 mg2 + 19 phe1_tRNA + 1172 Phosphate + 20 pro1_tRNA + 4 proM_tRNA + rib_70_elo2_b0723_1_cplx + 10 ser1_tRNA + 6 ser2_tRNA + 7 ser3_tRNA + 6 serV_tRNA + 24 thr1_tRNA + 5 thr2_tRNA + 4 thr3_tRNA + 7 trpT_tRNA + 13 tyr1_tRNA + 19 val1_tRNA + 8 val2_tRNA + 14 val3_tRNA. tl_elo_b0723_1_rib2, no gene assigned.
- 19958 EF-G.GTP + 1530 EF-Tu.GTP.ala1-tRNA + 374 EF-Tu.GTP.ala2-tRNA + 1326 EF-Tu.GTP.arg1-tRNA + 34 EF-Tu.GTP.argU-tRNA + 850 EF-Tu.GTP.asn1-tRNA + 1088 EF-Tu.GTP.asp1-tRNA + 374 EF-Tu.GTP.cysT-tRNA + 544 EF-Tu.GTP.gln1-tRNA + 170 EF-Tu.GTP.gln2-tRNA + 1462 EF-Tu.GTP.glu1-tRNA + 1768 EF-Tu.GTP.gly1-tRNA + 68 EF-Tu.GTP.glyT-tRNA + 170 EF-Tu.GTP.glyU-tRNA + 646 EF-Tu.GTP.hisR-tRNA + 850 EF-Tu.GTP.ile1-tRNA + 1360 EF-Tu.GTP.leu1-tRNA + 102 EF-Tu.GTP.leu2-tRNA + 272 EF-Tu.GTP.leuU-tRNA + 748 EF-Tu.GTP.lys1-tRNA + 544 EF-Tu.GTP.met1-tRNA + 646 EF-Tu.GTP.phe1-tRNA + 680 EF-Tu.GTP.pro1-tRNA + 136 EF-Tu.GTP.proM-tRNA + 340 EF-Tu.GTP.ser1-tRNA + 204 EF-Tu.GTP.ser2-tRNA + 238 EF-Tu.GTP.ser3-tRNA + 204 EF-Tu.GTP.serV-tRNA + 816 EF-Tu.GTP.thr1-tRNA + 170 EF-Tu.GTP.thr2-tRNA + 136 EF-Tu.GTP.thr3-tRNA + 238 EF-Tu.GTP.trpT-tRNA + 476 EF-Tu.GTP.tyr1-tRNA + 646 EF-Tu.GTP.val1-tRNA + 272 EF-Tu.GTP.val2-tRNA + 476 EF-Tu.GTP.val3-tRNA + 99790 mg2 + rib_ini_b0723_34 -> rib_70_elo1_b0723_34_cplx. tl_elo_b0723_34_rib1, no gene assigned.
- 19924 H2O + rib_70_elo1_b0723_34_cplx -> 19924 EF-G.GDP + 19924 EF-Tu.GDP + 1530 ala1_tRNA + 374 ala2_tRNA + 1326 arg1_tRNA + 34 argU_tRNA + 850 asn1_tRNA + 1088 asp1_tRNA + 374 cysT_tRNA + 34 fmet_tRNA + 544 gln1_tRNA + 170 gln2_tRNA + 1462 glu1_tRNA + 1768 gly1_tRNA + 68 glyT_tRNA + 170 glyU_tRNA + 39848 H+ + 646 hisR_tRNA + 850 ile1_tRNA + 1360 leu1_tRNA + 102 leu2_tRNA + 272 leuU_tRNA + 748 lys1_tRNA + 544 met1_tRNA + 99790 mg2 + 646 phe1_tRNA + 39848 Phosphate + 680 pro1_tRNA + 136 proM_tRNA + rib_70_elo2_b0723_34_cplx + 340 ser1_tRNA + 204 ser2_tRNA + 238 ser3_tRNA + 204 serV_tRNA + 816 thr1_tRNA + 170 thr2_tRNA + 136 thr3_tRNA + 238 trpT_tRNA + 442 tyr1_tRNA + 646 val1_tRNA + 272 val2_tRNA + 476 val3_tRNA. tl_elo_b0723_34_rib2, no gene assigned.
- 3318 EF-G.GTP + 168 EF-Tu.GTP.ala1-tRNA + 28 EF-Tu.GTP.ala2-tRNA + 224 EF-Tu.GTP.arg1-tRNA + 14 EF-Tu.GTP.argU-tRNA + 168 EF-Tu.GTP.asn1-tRNA + 252 EF-Tu.GTP.asp1-tRNA + 154 EF-Tu.GTP.cysT-tRNA + 70 EF-Tu.GTP.gln1-tRNA + 56 EF-Tu.GTP.gln2-tRNA + 154 EF-Tu.GTP.glu1-tRNA + 168 EF-Tu.GTP.gly1-tRNA + 28 EF-Tu.GTP.glyT-tRNA + 28 EF-Tu.GTP.glyU-tRNA + 42 EF-Tu.GTP.hisR-tRNA + 196 EF-Tu.GTP.ile1-tRNA + 154 EF-Tu.GTP.leu1-tRNA + 84 EF-Tu.GTP.leu2-tRNA + 84 EF-Tu.GTP.leuU-tRNA + 14 EF-Tu.GTP.leuW-tRNA + 42 EF-Tu.GTP.leuZ-tRNA + 154 EF-Tu.GTP.lys1-tRNA + 112 EF-Tu.GTP.met1-tRNA + 112 EF-Tu.GTP.phe1-tRNA + 154 EF-Tu.GTP.pro1-tRNA + 14 EF-Tu.GTP.pro2-tRNA + 28 EF-Tu.GTP.proL-tRNA + 42 EF-Tu.GTP.proM-tRNA + 28 EF-Tu.GTP.ser1-tRNA + 28 EF-Tu.GTP.ser2-tRNA + 42 EF-Tu.GTP.ser3-tRNA + 28 EF-Tu.GTP.serT-tRNA + 98 EF-Tu.GTP.serV-tRNA + 56 EF-Tu.GTP.thr1-tRNA + 14 EF-Tu.GTP.thr2-tRNA + 14 EF-Tu.GTP.thr3-tRNA + 28 EF-Tu.GTP.trpT-tRNA + 112 EF-Tu.GTP.tyr1-tRNA + 98 EF-Tu.GTP.val1-tRNA + 14 EF-Tu.GTP.val2-tRNA + 14 EF-Tu.GTP.val3-tRNA + 16590 mg2 + rib_ini_b0724_14 -> rib_70_elo1_b0724_14_cplx. tl_elo_b0724_14_rib1, no gene assigned.
- 3304 H2O + rib_70_elo1_b0724_14_cplx -> 3304 EF-G.GDP + 3304 EF-Tu.GDP + 154 ala1_tRNA + 28 ala2_tRNA + 224 arg1_tRNA + 14 argU_tRNA + 168 asn1_tRNA + 252 asp1_tRNA + 154 cysT_tRNA + 14 fmet_tRNA + 70 gln1_tRNA + 56 gln2_tRNA + 154 glu1_tRNA + 168 gly1_tRNA + 28 glyT_tRNA + 28 glyU_tRNA + 6608 H+ + 42 hisR_tRNA + 196 ile1_tRNA + 154 leu1_tRNA + 84 leu2_tRNA + 84 leuU_tRNA + 14 leuW_tRNA + 42 leuZ_tRNA + 154 lys1_tRNA + 112 met1_tRNA + 16590 mg2 + 112 phe1_tRNA + 6608 Phosphate + 154 pro1_tRNA + 14 pro2_tRNA + 28 proL_tRNA + 42 proM_tRNA + rib_70_elo2_b0724_14_cplx + 28 ser1_tRNA + 28 ser2_tRNA + 42 ser3_tRNA + 28 serT_tRNA + 98 serV_tRNA + 56 thr1_tRNA + 14 thr2_tRNA + 14 thr3_tRNA + 28 trpT_tRNA + 112 tyr1_tRNA + 98 val1_tRNA + 14 val2_tRNA + 14 val3_tRNA. tl_elo_b0724_14_rib2, no gene assigned.
- 237 EF-G.GTP + 12 EF-Tu.GTP.ala1-tRNA + 2 EF-Tu.GTP.ala2-tRNA + 16 EF-Tu.GTP.arg1-tRNA + EF-Tu.GTP.argU-tRNA + 12 EF-Tu.GTP.asn1-tRNA + 18 EF-Tu.GTP.asp1-tRNA + 11 EF-Tu.GTP.cysT-tRNA + 5 EF-Tu.GTP.gln1-tRNA + 4 EF-Tu.GTP.gln2-tRNA + 11 EF-Tu.GTP.glu1-tRNA + 12 EF-Tu.GTP.gly1-tRNA + 2 EF-Tu.GTP.glyT-tRNA + 2 EF-Tu.GTP.glyU-tRNA + 3 EF-Tu.GTP.hisR-tRNA + 14 EF-Tu.GTP.ile1-tRNA + 11 EF-Tu.GTP.leu1-tRNA + 6 EF-Tu.GTP.leu2-tRNA + 6 EF-Tu.GTP.leuU-tRNA + EF-Tu.GTP.leuW-tRNA + 3 EF-Tu.GTP.leuZ-tRNA + 11 EF-Tu.GTP.lys1-tRNA + 8 EF-Tu.GTP.met1-tRNA + 8 EF-Tu.GTP.phe1-tRNA + 11 EF-Tu.GTP.pro1-tRNA + EF-Tu.GTP.pro2-tRNA + 2 EF-Tu.GTP.proL-tRNA + 3 EF-Tu.GTP.proM-tRNA + 2 EF-Tu.GTP.ser1-tRNA + 2 EF-Tu.GTP.ser2-tRNA + 3 EF-Tu.GTP.ser3-tRNA + 2 EF-Tu.GTP.serT-tRNA + 7 EF-Tu.GTP.serV-tRNA + 4 EF-Tu.GTP.thr1-tRNA + EF-Tu.GTP.thr2-tRNA + EF-Tu.GTP.thr3-tRNA + 2 EF-Tu.GTP.trpT-tRNA + 8 EF-Tu.GTP.tyr1-tRNA + 7 EF-Tu.GTP.val1-tRNA + EF-Tu.GTP.val2-tRNA + EF-Tu.GTP.val3-tRNA + 1185 mg2 + rib_ini_b0724_1 -> rib_70_elo1_b0724_1_cplx. tl_elo_b0724_1_rib1, no gene assigned.
- 236 H2O + rib_70_elo1_b0724_1_cplx -> 236 EF-G.GDP + 236 EF-Tu.GDP + 11 ala1_tRNA + 2 ala2_tRNA + 16 arg1_tRNA + argU_tRNA + 12 asn1_tRNA + 18 asp1_tRNA + 11 cysT_tRNA + fmet_tRNA + 5 gln1_tRNA + 4 gln2_tRNA + 11 glu1_tRNA + 12 gly1_tRNA + 2 glyT_tRNA + 2 glyU_tRNA + 472 H+ + 3 hisR_tRNA + 14 ile1_tRNA + 11 leu1_tRNA + 6 leu2_tRNA + 6 leuU_tRNA + leuW_tRNA + 3 leuZ_tRNA + 11 lys1_tRNA + 8 met1_tRNA + 1185 mg2 + 8 phe1_tRNA + 472 Phosphate + 11 pro1_tRNA + pro2_tRNA + 2 proL_tRNA + 3 proM_tRNA + rib_70_elo2_b0724_1_cplx + 2 ser1_tRNA + 2 ser2_tRNA + 3 ser3_tRNA + 2 serT_tRNA + 7 serV_tRNA + 4 thr1_tRNA + thr2_tRNA + thr3_tRNA + 2 trpT_tRNA + 8 tyr1_tRNA + 7 val1_tRNA + val2_tRNA + val3_tRNA. tl_elo_b0724_1_rib2, no gene assigned.
- 1659 EF-G.GTP + 84 EF-Tu.GTP.ala1-tRNA + 14 EF-Tu.GTP.ala2-tRNA + 112 EF-Tu.GTP.arg1-tRNA + 7 EF-Tu.GTP.argU-tRNA + 84 EF-Tu.GTP.asn1-tRNA + 126 EF-Tu.GTP.asp1-tRNA + 77 EF-Tu.GTP.cysT-tRNA + 35 EF-Tu.GTP.gln1-tRNA + 28 EF-Tu.GTP.gln2-tRNA + 77 EF-Tu.GTP.glu1-tRNA + 84 EF-Tu.GTP.gly1-tRNA + 14 EF-Tu.GTP.glyT-tRNA + 14 EF-Tu.GTP.glyU-tRNA + 21 EF-Tu.GTP.hisR-tRNA + 98 EF-Tu.GTP.ile1-tRNA + 77 EF-Tu.GTP.leu1-tRNA + 42 EF-Tu.GTP.leu2-tRNA + 42 EF-Tu.GTP.leuU-tRNA + 7 EF-Tu.GTP.leuW-tRNA + 21 EF-Tu.GTP.leuZ-tRNA + 77 EF-Tu.GTP.lys1-tRNA + 56 EF-Tu.GTP.met1-tRNA + 56 EF-Tu.GTP.phe1-tRNA + 77 EF-Tu.GTP.pro1-tRNA + 7 EF-Tu.GTP.pro2-tRNA + 14 EF-Tu.GTP.proL-tRNA + 21 EF-Tu.GTP.proM-tRNA + 14 EF-Tu.GTP.ser1-tRNA + 14 EF-Tu.GTP.ser2-tRNA + 21 EF-Tu.GTP.ser3-tRNA + 14 EF-Tu.GTP.serT-tRNA + 49 EF-Tu.GTP.serV-tRNA + 28 EF-Tu.GTP.thr1-tRNA + 7 EF-Tu.GTP.thr2-tRNA + 7 EF-Tu.GTP.thr3-tRNA + 14 EF-Tu.GTP.trpT-tRNA + 56 EF-Tu.GTP.tyr1-tRNA + 49 EF-Tu.GTP.val1-tRNA + 7 EF-Tu.GTP.val2-tRNA + 7 EF-Tu.GTP.val3-tRNA + 8295 mg2 + rib_ini_b0724_7 -> rib_70_elo1_b0724_7_cplx. tl_elo_b0724_7_rib1, no gene assigned.
- 1652 H2O + rib_70_elo1_b0724_7_cplx -> 1652 EF-G.GDP + 1652 EF-Tu.GDP + 77 ala1_tRNA + 14 ala2_tRNA + 112 arg1_tRNA + 7 argU_tRNA + 84 asn1_tRNA + 126 asp1_tRNA + 77 cysT_tRNA + 7 fmet_tRNA + 35 gln1_tRNA + 28 gln2_tRNA + 77 glu1_tRNA + 84 gly1_tRNA + 14 glyT_tRNA + 14 glyU_tRNA + 3304 H+ + 21 hisR_tRNA + 98 ile1_tRNA + 77 leu1_tRNA + 42 leu2_tRNA + 42 leuU_tRNA + 7 leuW_tRNA + 21 leuZ_tRNA + 77 lys1_tRNA + 56 met1_tRNA + 8295 mg2 + 56 phe1_tRNA + 3304 Phosphate + 77 pro1_tRNA + 7 pro2_tRNA + 14 proL_tRNA + 21 proM_tRNA + rib_70_elo2_b0724_7_cplx + 14 ser1_tRNA + 14 ser2_tRNA + 21 ser3_tRNA + 14 serT_tRNA + 49 serV_tRNA + 28 thr1_tRNA + 7 thr2_tRNA + 7 thr3_tRNA + 14 trpT_tRNA + 56 tyr1_tRNA + 49 val1_tRNA + 7 val2_tRNA + 7 val3_tRNA. tl_elo_b0724_7_rib2, no gene assigned.
- 932 EF-G.GTP + 53 EF-Tu.GTP.ala1-tRNA + 24 EF-Tu.GTP.ala2-tRNA + 54 EF-Tu.GTP.arg1-tRNA + EF-Tu.GTP.argU-tRNA + EF-Tu.GTP.argX-tRNA + 36 EF-Tu.GTP.asn1-tRNA + 52 EF-Tu.GTP.asp1-tRNA + 10 EF-Tu.GTP.cysT-tRNA + 41 EF-Tu.GTP.gln1-tRNA + 13 EF-Tu.GTP.gln2-tRNA + 66 EF-Tu.GTP.glu1-tRNA + 57 EF-Tu.GTP.gly1-tRNA + 2 EF-Tu.GTP.glyT-tRNA + 8 EF-Tu.GTP.glyU-tRNA + 34 EF-Tu.GTP.hisR-tRNA + 32 EF-Tu.GTP.ile1-tRNA + EF-Tu.GTP.ile2-tRNA + 53 EF-Tu.GTP.leu1-tRNA + 5 EF-Tu.GTP.leu2-tRNA + 21 EF-Tu.GTP.leuU-tRNA + 4 EF-Tu.GTP.leuZ-tRNA + 44 EF-Tu.GTP.lys1-tRNA + 24 EF-Tu.GTP.met1-tRNA + 39 EF-Tu.GTP.phe1-tRNA + 37 EF-Tu.GTP.pro1-tRNA + 4 EF-Tu.GTP.pro2-tRNA + 3 EF-Tu.GTP.proM-tRNA + 11 EF-Tu.GTP.ser1-tRNA + 21 EF-Tu.GTP.ser2-tRNA + 8 EF-Tu.GTP.ser3-tRNA + 3 EF-Tu.GTP.serT-tRNA + 14 EF-Tu.GTP.serV-tRNA + 26 EF-Tu.GTP.thr1-tRNA + 4 EF-Tu.GTP.thr2-tRNA + 11 EF-Tu.GTP.thr3-tRNA + EF-Tu.GTP.thrU-tRNA + 14 EF-Tu.GTP.trpT-tRNA + 31 EF-Tu.GTP.tyr1-tRNA + 34 EF-Tu.GTP.val1-tRNA + 10 EF-Tu.GTP.val2-tRNA + 25 EF-Tu.GTP.val3-tRNA + 4660 mg2 + rib_ini_b0726_1 -> rib_70_elo1_b0726_1_cplx. tl_elo_b0726_1_rib1, no gene assigned.
- 931 H2O + rib_70_elo1_b0726_1_cplx -> 931 EF-G.GDP + 931 EF-Tu.GDP + 53 ala1_tRNA + 24 ala2_tRNA + 54 arg1_tRNA + argU_tRNA + argX_tRNA + 36 asn1_tRNA + 52 asp1_tRNA + 10 cysT_tRNA + fmet_tRNA + 41 gln1_tRNA + 13 gln2_tRNA + 65 glu1_tRNA + 57 gly1_tRNA + 2 glyT_tRNA + 8 glyU_tRNA + 1862 H+ + 34 hisR_tRNA + 32 ile1_tRNA + ile2_tRNA + 53 leu1_tRNA + 5 leu2_tRNA + 21 leuU_tRNA + 4 leuZ_tRNA + 44 lys1_tRNA + 24 met1_tRNA + 4660 mg2 + 39 phe1_tRNA + 1862 Phosphate + 37 pro1_tRNA + 4 pro2_tRNA + 3 proM_tRNA + rib_70_elo2_b0726_1_cplx + 11 ser1_tRNA + 21 ser2_tRNA + 8 ser3_tRNA + 3 serT_tRNA + 14 serV_tRNA + 26 thr1_tRNA + 4 thr2_tRNA + 11 thr3_tRNA + thrU_tRNA + 14 trpT_tRNA + 31 tyr1_tRNA + 34 val1_tRNA + 10 val2_tRNA + 25 val3_tRNA. tl_elo_b0726_1_rib2, no gene assigned.
- 25164 EF-G.GTP + 1431 EF-Tu.GTP.ala1-tRNA + 648 EF-Tu.GTP.ala2-tRNA + 1458 EF-Tu.GTP.arg1-tRNA + 27 EF-Tu.GTP.argU-tRNA + 27 EF-Tu.GTP.argX-tRNA + 972 EF-Tu.GTP.asn1-tRNA + 1404 EF-Tu.GTP.asp1-tRNA + 270 EF-Tu.GTP.cysT-tRNA + 1107 EF-Tu.GTP.gln1-tRNA + 351 EF-Tu.GTP.gln2-tRNA + 1782 EF-Tu.GTP.glu1-tRNA + 1539 EF-Tu.GTP.gly1-tRNA + 54 EF-Tu.GTP.glyT-tRNA + 216 EF-Tu.GTP.glyU-tRNA + 918 EF-Tu.GTP.hisR-tRNA + 864 EF-Tu.GTP.ile1-tRNA + 27 EF-Tu.GTP.ile2-tRNA + 1431 EF-Tu.GTP.leu1-tRNA + 135 EF-Tu.GTP.leu2-tRNA + 567 EF-Tu.GTP.leuU-tRNA + 108 EF-Tu.GTP.leuZ-tRNA + 1188 EF-Tu.GTP.lys1-tRNA + 648 EF-Tu.GTP.met1-tRNA + 1053 EF-Tu.GTP.phe1-tRNA + 999 EF-Tu.GTP.pro1-tRNA + 108 EF-Tu.GTP.pro2-tRNA + 81 EF-Tu.GTP.proM-tRNA + 297 EF-Tu.GTP.ser1-tRNA + 567 EF-Tu.GTP.ser2-tRNA + 216 EF-Tu.GTP.ser3-tRNA + 81 EF-Tu.GTP.serT-tRNA + 378 EF-Tu.GTP.serV-tRNA + 702 EF-Tu.GTP.thr1-tRNA + 108 EF-Tu.GTP.thr2-tRNA + 297 EF-Tu.GTP.thr3-tRNA + 27 EF-Tu.GTP.thrU-tRNA + 378 EF-Tu.GTP.trpT-tRNA + 837 EF-Tu.GTP.tyr1-tRNA + 918 EF-Tu.GTP.val1-tRNA + 270 EF-Tu.GTP.val2-tRNA + 675 EF-Tu.GTP.val3-tRNA + 125820 mg2 + rib_ini_b0726_27 -> rib_70_elo1_b0726_27_cplx. tl_elo_b0726_27_rib1, no gene assigned.
- 25137 H2O + rib_70_elo1_b0726_27_cplx -> 25137 EF-G.GDP + 25137 EF-Tu.GDP + 1431 ala1_tRNA + 648 ala2_tRNA + 1458 arg1_tRNA + 27 argU_tRNA + 27 argX_tRNA + 972 asn1_tRNA + 1404 asp1_tRNA + 270 cysT_tRNA + 27 fmet_tRNA + 1107 gln1_tRNA + 351 gln2_tRNA + 1755 glu1_tRNA + 1539 gly1_tRNA + 54 glyT_tRNA + 216 glyU_tRNA + 50274 H+ + 918 hisR_tRNA + 864 ile1_tRNA + 27 ile2_tRNA + 1431 leu1_tRNA + 135 leu2_tRNA + 567 leuU_tRNA + 108 leuZ_tRNA + 1188 lys1_tRNA + 648 met1_tRNA + 125820 mg2 + 1053 phe1_tRNA + 50274 Phosphate + 999 pro1_tRNA + 108 pro2_tRNA + 81 proM_tRNA + rib_70_elo2_b0726_27_cplx + 297 ser1_tRNA + 567 ser2_tRNA + 216 ser3_tRNA + 81 serT_tRNA + 378 serV_tRNA + 702 thr1_tRNA + 108 thr2_tRNA + 297 thr3_tRNA + 27 thrU_tRNA + 378 trpT_tRNA + 837 tyr1_tRNA + 918 val1_tRNA + 270 val2_tRNA + 675 val3_tRNA. tl_elo_b0726_27_rib2, no gene assigned.
- 50328 EF-G.GTP + 2862 EF-Tu.GTP.ala1-tRNA + 1296 EF-Tu.GTP.ala2-tRNA + 2916 EF-Tu.GTP.arg1-tRNA + 54 EF-Tu.GTP.argU-tRNA + 54 EF-Tu.GTP.argX-tRNA + 1944 EF-Tu.GTP.asn1-tRNA + 2808 EF-Tu.GTP.asp1-tRNA + 540 EF-Tu.GTP.cysT-tRNA + 2214 EF-Tu.GTP.gln1-tRNA + 702 EF-Tu.GTP.gln2-tRNA + 3564 EF-Tu.GTP.glu1-tRNA + 3078 EF-Tu.GTP.gly1-tRNA + 108 EF-Tu.GTP.glyT-tRNA + 432 EF-Tu.GTP.glyU-tRNA + 1836 EF-Tu.GTP.hisR-tRNA + 1728 EF-Tu.GTP.ile1-tRNA + 54 EF-Tu.GTP.ile2-tRNA + 2862 EF-Tu.GTP.leu1-tRNA + 270 EF-Tu.GTP.leu2-tRNA + 1134 EF-Tu.GTP.leuU-tRNA + 216 EF-Tu.GTP.leuZ-tRNA + 2376 EF-Tu.GTP.lys1-tRNA + 1296 EF-Tu.GTP.met1-tRNA + 2106 EF-Tu.GTP.phe1-tRNA + 1998 EF-Tu.GTP.pro1-tRNA + 216 EF-Tu.GTP.pro2-tRNA + 162 EF-Tu.GTP.proM-tRNA + 594 EF-Tu.GTP.ser1-tRNA + 1134 EF-Tu.GTP.ser2-tRNA + 432 EF-Tu.GTP.ser3-tRNA + 162 EF-Tu.GTP.serT-tRNA + 756 EF-Tu.GTP.serV-tRNA + 1404 EF-Tu.GTP.thr1-tRNA + 216 EF-Tu.GTP.thr2-tRNA + 594 EF-Tu.GTP.thr3-tRNA + 54 EF-Tu.GTP.thrU-tRNA + 756 EF-Tu.GTP.trpT-tRNA + 1674 EF-Tu.GTP.tyr1-tRNA + 1836 EF-Tu.GTP.val1-tRNA + 540 EF-Tu.GTP.val2-tRNA + 1350 EF-Tu.GTP.val3-tRNA + 251640 mg2 + rib_ini_b0726_54 -> rib_70_elo1_b0726_54_cplx. tl_elo_b0726_54_rib1, no gene assigned.
- 50274 H2O + rib_70_elo1_b0726_54_cplx -> 50274 EF-G.GDP + 50274 EF-Tu.GDP + 2862 ala1_tRNA + 1296 ala2_tRNA + 2916 arg1_tRNA + 54 argU_tRNA + 54 argX_tRNA + 1944 asn1_tRNA + 2808 asp1_tRNA + 540 cysT_tRNA + 54 fmet_tRNA + 2214 gln1_tRNA + 702 gln2_tRNA + 3510 glu1_tRNA + 3078 gly1_tRNA + 108 glyT_tRNA + 432 glyU_tRNA + 100548 H+ + 1836 hisR_tRNA + 1728 ile1_tRNA + 54 ile2_tRNA + 2862 leu1_tRNA + 270 leu2_tRNA + 1134 leuU_tRNA + 216 leuZ_tRNA + 2376 lys1_tRNA + 1296 met1_tRNA + 251640 mg2 + 2106 phe1_tRNA + 100548 Phosphate + 1998 pro1_tRNA + 216 pro2_tRNA + 162 proM_tRNA + rib_70_elo2_b0726_54_cplx + 594 ser1_tRNA + 1134 ser2_tRNA + 432 ser3_tRNA + 162 serT_tRNA + 756 serV_tRNA + 1404 thr1_tRNA + 216 thr2_tRNA + 594 thr3_tRNA + 54 thrU_tRNA + 756 trpT_tRNA + 1674 tyr1_tRNA + 1836 val1_tRNA + 540 val2_tRNA + 1350 val3_tRNA. tl_elo_b0726_54_rib2, no gene assigned.
- 4444 EF-G.GTP + 385 EF-Tu.GTP.ala1-tRNA + 99 EF-Tu.GTP.ala2-tRNA + 286 EF-Tu.GTP.arg1-tRNA + 143 EF-Tu.GTP.asn1-tRNA + 297 EF-Tu.GTP.asp1-tRNA + 66 EF-Tu.GTP.gln1-tRNA + 33 EF-Tu.GTP.gln2-tRNA + 352 EF-Tu.GTP.glu1-tRNA + 297 EF-Tu.GTP.gly1-tRNA + 77 EF-Tu.GTP.hisR-tRNA + 209 EF-Tu.GTP.ile1-tRNA + 396 EF-Tu.GTP.leu1-tRNA + 11 EF-Tu.GTP.leu2-tRNA + 33 EF-Tu.GTP.leuU-tRNA + 11 EF-Tu.GTP.leuZ-tRNA + 275 EF-Tu.GTP.lys1-tRNA + 132 EF-Tu.GTP.met1-tRNA + 88 EF-Tu.GTP.phe1-tRNA + 198 EF-Tu.GTP.pro1-tRNA + 22 EF-Tu.GTP.pro2-tRNA + 11 EF-Tu.GTP.proL-tRNA + 77 EF-Tu.GTP.ser1-tRNA + 77 EF-Tu.GTP.ser2-tRNA + 11 EF-Tu.GTP.serT-tRNA + 99 EF-Tu.GTP.serV-tRNA + 121 EF-Tu.GTP.thr1-tRNA + 44 EF-Tu.GTP.thr2-tRNA + 88 EF-Tu.GTP.thr3-tRNA + 11 EF-Tu.GTP.thrU-tRNA + 11 EF-Tu.GTP.trpT-tRNA + 77 EF-Tu.GTP.tyr1-tRNA + 242 EF-Tu.GTP.val1-tRNA + 88 EF-Tu.GTP.val2-tRNA + 77 EF-Tu.GTP.val3-tRNA + 22220 mg2 + rib_ini_b0727_11 -> rib_70_elo1_b0727_11_cplx. tl_elo_b0727_11_rib1, no gene assigned.
- 4433 H2O + rib_70_elo1_b0727_11_cplx -> 4433 EF-G.GDP + 4433 EF-Tu.GDP + 385 ala1_tRNA + 99 ala2_tRNA + 286 arg1_tRNA + 143 asn1_tRNA + 297 asp1_tRNA + 11 fmet_tRNA + 66 gln1_tRNA + 33 gln2_tRNA + 352 glu1_tRNA + 297 gly1_tRNA + 8866 H+ + 77 hisR_tRNA + 209 ile1_tRNA + 396 leu1_tRNA + 11 leu2_tRNA + 33 leuU_tRNA + 11 leuZ_tRNA + 275 lys1_tRNA + 132 met1_tRNA + 22220 mg2 + 88 phe1_tRNA + 8866 Phosphate + 198 pro1_tRNA + 22 pro2_tRNA + 11 proL_tRNA + rib_70_elo2_b0727_11_cplx + 77 ser1_tRNA + 77 ser2_tRNA + 11 serT_tRNA + 99 serV_tRNA + 121 thr1_tRNA + 44 thr2_tRNA + 88 thr3_tRNA + 11 thrU_tRNA + 11 trpT_tRNA + 77 tyr1_tRNA + 231 val1_tRNA + 88 val2_tRNA + 77 val3_tRNA. tl_elo_b0727_11_rib2, no gene assigned.
- 404 EF-G.GTP + 35 EF-Tu.GTP.ala1-tRNA + 9 EF-Tu.GTP.ala2-tRNA + 26 EF-Tu.GTP.arg1-tRNA + 13 EF-Tu.GTP.asn1-tRNA + 27 EF-Tu.GTP.asp1-tRNA + 6 EF-Tu.GTP.gln1-tRNA + 3 EF-Tu.GTP.gln2-tRNA + 32 EF-Tu.GTP.glu1-tRNA + 27 EF-Tu.GTP.gly1-tRNA + 7 EF-Tu.GTP.hisR-tRNA + 19 EF-Tu.GTP.ile1-tRNA + 36 EF-Tu.GTP.leu1-tRNA + EF-Tu.GTP.leu2-tRNA + 3 EF-Tu.GTP.leuU-tRNA + EF-Tu.GTP.leuZ-tRNA + 25 EF-Tu.GTP.lys1-tRNA + 12 EF-Tu.GTP.met1-tRNA + 8 EF-Tu.GTP.phe1-tRNA + 18 EF-Tu.GTP.pro1-tRNA + 2 EF-Tu.GTP.pro2-tRNA + EF-Tu.GTP.proL-tRNA + 7 EF-Tu.GTP.ser1-tRNA + 7 EF-Tu.GTP.ser2-tRNA + EF-Tu.GTP.serT-tRNA + 9 EF-Tu.GTP.serV-tRNA + 11 EF-Tu.GTP.thr1-tRNA + 4 EF-Tu.GTP.thr2-tRNA + 8 EF-Tu.GTP.thr3-tRNA + EF-Tu.GTP.thrU-tRNA + EF-Tu.GTP.trpT-tRNA + 7 EF-Tu.GTP.tyr1-tRNA + 22 EF-Tu.GTP.val1-tRNA + 8 EF-Tu.GTP.val2-tRNA + 7 EF-Tu.GTP.val3-tRNA + 2020 mg2 + rib_ini_b0727_1 -> rib_70_elo1_b0727_1_cplx. tl_elo_b0727_1_rib1, no gene assigned.
- 403 H2O + rib_70_elo1_b0727_1_cplx -> 403 EF-G.GDP + 403 EF-Tu.GDP + 35 ala1_tRNA + 9 ala2_tRNA + 26 arg1_tRNA + 13 asn1_tRNA + 27 asp1_tRNA + fmet_tRNA + 6 gln1_tRNA + 3 gln2_tRNA + 32 glu1_tRNA + 27 gly1_tRNA + 806 H+ + 7 hisR_tRNA + 19 ile1_tRNA + 36 leu1_tRNA + leu2_tRNA + 3 leuU_tRNA + leuZ_tRNA + 25 lys1_tRNA + 12 met1_tRNA + 2020 mg2 + 8 phe1_tRNA + 806 Phosphate + 18 pro1_tRNA + 2 pro2_tRNA + proL_tRNA + rib_70_elo2_b0727_1_cplx + 7 ser1_tRNA + 7 ser2_tRNA + serT_tRNA + 9 serV_tRNA + 11 thr1_tRNA + 4 thr2_tRNA + 8 thr3_tRNA + thrU_tRNA + trpT_tRNA + 7 tyr1_tRNA + 21 val1_tRNA + 8 val2_tRNA + 7 val3_tRNA. tl_elo_b0727_1_rib2, no gene assigned.
- 9292 EF-G.GTP + 805 EF-Tu.GTP.ala1-tRNA + 207 EF-Tu.GTP.ala2-tRNA + 598 EF-Tu.GTP.arg1-tRNA + 299 EF-Tu.GTP.asn1-tRNA + 621 EF-Tu.GTP.asp1-tRNA + 138 EF-Tu.GTP.gln1-tRNA + 69 EF-Tu.GTP.gln2-tRNA + 736 EF-Tu.GTP.glu1-tRNA + 621 EF-Tu.GTP.gly1-tRNA + 161 EF-Tu.GTP.hisR-tRNA + 437 EF-Tu.GTP.ile1-tRNA + 828 EF-Tu.GTP.leu1-tRNA + 23 EF-Tu.GTP.leu2-tRNA + 69 EF-Tu.GTP.leuU-tRNA + 23 EF-Tu.GTP.leuZ-tRNA + 575 EF-Tu.GTP.lys1-tRNA + 276 EF-Tu.GTP.met1-tRNA + 184 EF-Tu.GTP.phe1-tRNA + 414 EF-Tu.GTP.pro1-tRNA + 46 EF-Tu.GTP.pro2-tRNA + 23 EF-Tu.GTP.proL-tRNA + 161 EF-Tu.GTP.ser1-tRNA + 161 EF-Tu.GTP.ser2-tRNA + 23 EF-Tu.GTP.serT-tRNA + 207 EF-Tu.GTP.serV-tRNA + 253 EF-Tu.GTP.thr1-tRNA + 92 EF-Tu.GTP.thr2-tRNA + 184 EF-Tu.GTP.thr3-tRNA + 23 EF-Tu.GTP.thrU-tRNA + 23 EF-Tu.GTP.trpT-tRNA + 161 EF-Tu.GTP.tyr1-tRNA + 506 EF-Tu.GTP.val1-tRNA + 184 EF-Tu.GTP.val2-tRNA + 161 EF-Tu.GTP.val3-tRNA + 46460 mg2 + rib_ini_b0727_23 -> rib_70_elo1_b0727_23_cplx. tl_elo_b0727_23_rib1, no gene assigned.
- 9269 H2O + rib_70_elo1_b0727_23_cplx -> 9269 EF-G.GDP + 9269 EF-Tu.GDP + 805 ala1_tRNA + 207 ala2_tRNA + 598 arg1_tRNA + 299 asn1_tRNA + 621 asp1_tRNA + 23 fmet_tRNA + 138 gln1_tRNA + 69 gln2_tRNA + 736 glu1_tRNA + 621 gly1_tRNA + 18538 H+ + 161 hisR_tRNA + 437 ile1_tRNA + 828 leu1_tRNA + 23 leu2_tRNA + 69 leuU_tRNA + 23 leuZ_tRNA + 575 lys1_tRNA + 276 met1_tRNA + 46460 mg2 + 184 phe1_tRNA + 18538 Phosphate + 414 pro1_tRNA + 46 pro2_tRNA + 23 proL_tRNA + rib_70_elo2_b0727_23_cplx + 161 ser1_tRNA + 161 ser2_tRNA + 23 serT_tRNA + 207 serV_tRNA + 253 thr1_tRNA + 92 thr2_tRNA + 184 thr3_tRNA + 23 thrU_tRNA + 23 trpT_tRNA + 161 tyr1_tRNA + 483 val1_tRNA + 184 val2_tRNA + 161 val3_tRNA. tl_elo_b0727_23_rib2, no gene assigned.
- 4257 EF-G.GTP + 407 EF-Tu.GTP.ala1-tRNA + 110 EF-Tu.GTP.ala2-tRNA + 187 EF-Tu.GTP.arg1-tRNA + 176 EF-Tu.GTP.asn1-tRNA + 231 EF-Tu.GTP.asp1-tRNA + 55 EF-Tu.GTP.cysT-tRNA + 154 EF-Tu.GTP.gln1-tRNA + 33 EF-Tu.GTP.gln2-tRNA + 308 EF-Tu.GTP.glu1-tRNA + 451 EF-Tu.GTP.gly1-tRNA + 11 EF-Tu.GTP.glyT-tRNA + 11 EF-Tu.GTP.glyU-tRNA + 55 EF-Tu.GTP.hisR-tRNA + 253 EF-Tu.GTP.ile1-tRNA + 308 EF-Tu.GTP.leu1-tRNA + 11 EF-Tu.GTP.leu2-tRNA + 77 EF-Tu.GTP.leuU-tRNA + 22 EF-Tu.GTP.leuZ-tRNA + 264 EF-Tu.GTP.lys1-tRNA + 77 EF-Tu.GTP.met1-tRNA + 121 EF-Tu.GTP.phe1-tRNA + 132 EF-Tu.GTP.pro1-tRNA + 11 EF-Tu.GTP.pro2-tRNA + 11 EF-Tu.GTP.proM-tRNA + 22 EF-Tu.GTP.ser1-tRNA + 11 EF-Tu.GTP.ser2-tRNA + 11 EF-Tu.GTP.ser3-tRNA + 11 EF-Tu.GTP.serT-tRNA + 33 EF-Tu.GTP.serV-tRNA + 77 EF-Tu.GTP.thr1-tRNA + 44 EF-Tu.GTP.thr2-tRNA + 33 EF-Tu.GTP.thr3-tRNA + 11 EF-Tu.GTP.thrU-tRNA + 33 EF-Tu.GTP.trpT-tRNA + 77 EF-Tu.GTP.tyr1-tRNA + 187 EF-Tu.GTP.val1-tRNA + 33 EF-Tu.GTP.val2-tRNA + 198 EF-Tu.GTP.val3-tRNA + 21285 mg2 + rib_ini_b0728_11 -> rib_70_elo1_b0728_11_cplx. tl_elo_b0728_11_rib1, no gene assigned.
- 4246 H2O + rib_70_elo1_b0728_11_cplx -> 4246 EF-G.GDP + 4246 EF-Tu.GDP + 407 ala1_tRNA + 110 ala2_tRNA + 187 arg1_tRNA + 176 asn1_tRNA + 231 asp1_tRNA + 55 cysT_tRNA + 11 fmet_tRNA + 154 gln1_tRNA + 33 gln2_tRNA + 308 glu1_tRNA + 451 gly1_tRNA + 11 glyT_tRNA + 11 glyU_tRNA + 8492 H+ + 55 hisR_tRNA + 253 ile1_tRNA + 308 leu1_tRNA + 11 leu2_tRNA + 77 leuU_tRNA + 22 leuZ_tRNA + 253 lys1_tRNA + 77 met1_tRNA + 21285 mg2 + 121 phe1_tRNA + 8492 Phosphate + 132 pro1_tRNA + 11 pro2_tRNA + 11 proM_tRNA + rib_70_elo2_b0728_11_cplx + 22 ser1_tRNA + 11 ser2_tRNA + 11 ser3_tRNA + 11 serT_tRNA + 33 serV_tRNA + 77 thr1_tRNA + 44 thr2_tRNA + 33 thr3_tRNA + 11 thrU_tRNA + 33 trpT_tRNA + 77 tyr1_tRNA + 187 val1_tRNA + 33 val2_tRNA + 198 val3_tRNA. tl_elo_b0728_11_rib2, no gene assigned.
- 387 EF-G.GTP + 37 EF-Tu.GTP.ala1-tRNA + 10 EF-Tu.GTP.ala2-tRNA + 17 EF-Tu.GTP.arg1-tRNA + 16 EF-Tu.GTP.asn1-tRNA + 21 EF-Tu.GTP.asp1-tRNA + 5 EF-Tu.GTP.cysT-tRNA + 14 EF-Tu.GTP.gln1-tRNA + 3 EF-Tu.GTP.gln2-tRNA + 28 EF-Tu.GTP.glu1-tRNA + 41 EF-Tu.GTP.gly1-tRNA + EF-Tu.GTP.glyT-tRNA + EF-Tu.GTP.glyU-tRNA + 5 EF-Tu.GTP.hisR-tRNA + 23 EF-Tu.GTP.ile1-tRNA + 28 EF-Tu.GTP.leu1-tRNA + EF-Tu.GTP.leu2-tRNA + 7 EF-Tu.GTP.leuU-tRNA + 2 EF-Tu.GTP.leuZ-tRNA + 24 EF-Tu.GTP.lys1-tRNA + 7 EF-Tu.GTP.met1-tRNA + 11 EF-Tu.GTP.phe1-tRNA + 12 EF-Tu.GTP.pro1-tRNA + EF-Tu.GTP.pro2-tRNA + EF-Tu.GTP.proM-tRNA + 2 EF-Tu.GTP.ser1-tRNA + EF-Tu.GTP.ser2-tRNA + EF-Tu.GTP.ser3-tRNA + EF-Tu.GTP.serT-tRNA + 3 EF-Tu.GTP.serV-tRNA + 7 EF-Tu.GTP.thr1-tRNA + 4 EF-Tu.GTP.thr2-tRNA + 3 EF-Tu.GTP.thr3-tRNA + EF-Tu.GTP.thrU-tRNA + 3 EF-Tu.GTP.trpT-tRNA + 7 EF-Tu.GTP.tyr1-tRNA + 17 EF-Tu.GTP.val1-tRNA + 3 EF-Tu.GTP.val2-tRNA + 18 EF-Tu.GTP.val3-tRNA + 1935 mg2 + rib_ini_b0728_1 -> rib_70_elo1_b0728_1_cplx. tl_elo_b0728_1_rib1, no gene assigned.